De Novo Triacylglycerol Biosynthesis TG(24:1(15Z)/22:1(13Z)/22:2(13Z,16Z)) (SMP0023950, PW024825)

Organism: Homo sapiens
Category: Metabolic

Description
A triglyceride (TG, triacylglycerol, TAG, or triacylglyceride) is an ester derived from glycerol and three fatty acids. Triglycerides are the main constituents of body fat in humans and other animals, as well as vegetable fat. They are also present in the blood to enable the bidirectional transference of adipose fat and blood glucose from the liver, and are a major component of human skin oils. (Wikipedia) De novo biosynthesis of triglycerides is also known as the phosphatidic acid pathway, and it is mainly associated with the liver and adipose tissue. All membrane-localized enzymes are coloured dark green in the image. First, dihydroxyacetone phosphate (or glycerone phosphate) from glycolysis is used by the cytosolic enzyme glycerol-3-phosphate dehydrogenase [NAD(+)] to synthesize sn-glycerol 3-phosphate. Second, the mitochondrial outer membrane enzyme glycerol-3-phosphate acyltransferase esterifies an acyl-group to the sn-1 position of sn-glycerol 3-phosphate to form 1-acyl-sn-glycerol 3-phosphate (lysophosphatidic acid or LPA). The next three steps are localized to the endoplasmic reticulum membrane. The enzyme 1-acyl-sn-glycerol-3-phosphate acyltransferase converts LPA into phosphatidic acid (1,2-diacyl-sn-glycerol 3-phosphate) by esterifying an acyl-group to the sn-2 position of the glycerol backbone. Next, magnesium-dependent phosphatidate phosphatase catalyzes the conversion of phosphatidic acid into diacylglycerol. Last, the enzyme diacylglycerol O-acyltransferase synthesizes triacylglycerol from diacylglycerol and a fatty acyl-CoA.

Reactions and transport
1. NADH + Dihydroxyacetone phosphate + Hydrogen Ion => NAD + Glycerol 3-phosphate; enzyme: Glycerol-3-phosphate dehydrogenase [NAD(+)], cytoplasmic (GPD1)
2. Nervonoyl-CoA + Glycerol 3-phosphate => Coenzyme A + LPA(24:1(15Z)/0:0); enzyme: Glycerol-3-phosphate acyltransferase 1, mitochondrial (GPAM)
3. LPA(24:1(15Z)/0:0) + Erucoyl-CoA => Coenzyme A + PA(24:1(15Z)/22:1(13Z)); enzyme: 1-acyl-sn-glycerol-3-phosphate acyltransferase alpha (AGPAT1)
4. Water + PA(24:1(15Z)/22:1(13Z)) => DG(24:1(15Z)/22:1(13Z)/0:0) + Phosphate; enzyme: Phosphatidate phosphatase LPIN1 (LPIN1)
5. DG(24:1(15Z)/22:1(13Z)/0:0) + Docosadienoyl-CoA => Coenzyme A + TG(24:1(15Z)/22:1(13Z)/22:2(13Z,16Z)); enzyme: Diacylglycerol O-acyltransferase 1 (DGAT1)

Linked pathways
Glycolysis via Dihydroxyacetone phosphate

Proteins
Glycerol-3-phosphate acyltransferase 1, mitochondrial (GPAM, Q9HCL2); Glycerol-3-phosphate dehydrogenase [NAD(+)], cytoplasmic (GPD1, P21695); 1-acyl-sn-glycerol-3-phosphate acyltransferase alpha (AGPAT1, Q99943); Diacylglycerol O-acyltransferase 1 (DGAT1, O75907); Phosphatidate phosphatase LPIN1 (LPIN1, Q14693)

Metabolites
Coenzyme A; DG(24:1(15Z)/22:1(13Z)/0:0); Dihydroxyacetone phosphate; Docosadienoyl-CoA; Erucoyl-CoA; Glycerol 3-phosphate; Hydrogen Ion; LPA(24:1(15Z)/0:0); NAD; NADH; Nervonoyl-CoA; PA(24:1(15Z)/22:1(13Z)); Phosphate; TG(24:1(15Z)/22:1(13Z)/22:2(13Z,16Z)); Water

References
PMID 18238778, PMID 21873652, PMID 16214399, PMID 8944226, PMID 24549054, PMID 7772607, PMID 14702039, PMID 17974005